Pathway: Porphyrin metabolism - Pseudomonas sp. CCOS 191
KEGG pathway psec00860
Organism: Pseudomonas sp. CCOS 191 (Prokaryotes > Bacteria > other Gammaproteobacteria > Pseudomonas)
Projected from a reference pathway through KEGG orthologs, so not all of it need apply to this organism.
Class: Metabolism > Metabolism of cofactors and vitamins

Porphyrins are a group of chemical compounds with the backbone ring structure consisting of four linked pyrrole units. Metal complexes of porphyrins, as well as those of corrinoids with the one-carbon shorter ring structure, play important biological roles. They include iron-containing heme, magnesium-containing chlorophyll, nickel-containing coenzyme F430 and cobalt-containing cobamide (such as vitamin B12 coenzyme) as shown in this map.

Heme biosynthesis, plants and bacteria, glutamate => heme (module M00121, complete in this genome)
Step 1: L-Glutamate => L-Glutamyl-tRNA(Glu). tRNA(Glu) + L-Glutamate + ATP <=> L-Glutamyl-tRNA(Glu) + Diphosphate + AMP (R05578, EC 6.1.1.17). Catalysed by glutamyl-tRNA synthetase: gltX (CCOS191_1550).
Step 2: L-Glutamyl-tRNA(Glu) => (S)-4-Amino-5-oxopentanoate. L-Glutamyl-tRNA(Glu) + NADPH + H+ <=> (S)-4-Amino-5-oxopentanoate + tRNA(Glu) + NADP+ (R04109, EC 1.2.1.70). Catalysed by glutamyl-tRNA reductase: hemA (CCOS191_4570).
Step 3: (S)-4-Amino-5-oxopentanoate => 5-Aminolevulinate. 5-Aminolevulinate <=> (S)-4-Amino-5-oxopentanoate (R02272, EC 5.4.3.8). Catalysed by glutamate-1-semialdehyde 2,1-aminomutase: hemL (CCOS191_4738).
Step 4: 5-Aminolevulinate => Porphobilinogen. 2 5-Aminolevulinate <=> Porphobilinogen + 2 H2O (R00036, EC 4.2.1.24). Catalysed by porphobilinogen synthase: hemB (CCOS191_5117).
Step 5: Porphobilinogen => Hydroxymethylbilane. 4 Porphobilinogen + H2O <=> Hydroxymethylbilane + 4 Ammonia (R00084, EC 2.5.1.61). Catalysed by hydroxymethylbilane synthase: hemC (CCOS191_0157).
Step 6: Hydroxymethylbilane => Uroporphyrinogen III. Hydroxymethylbilane <=> Uroporphyrinogen III + H2O (R03165, EC 4.2.1.75). Catalysed by uroporphyrinogen-III synthase: hemD (CCOS191_0158).
Step 7: Uroporphyrinogen III => Coproporphyrinogen III. Uroporphyrinogen III <=> Coproporphyrinogen III + 4 CO2 (R03197, EC 4.1.1.37). Catalysed by uroporphyrinogen decarboxylase: hemE (CCOS191_0393).
Step 8: Coproporphyrinogen III => Protoporphyrinogen IX. Coproporphyrinogen III + Oxygen <=> Protoporphyrinogen IX + 2 CO2 + 2 H2O (R03220, EC 1.3.3.3). Catalysed by coproporphyrinogen III oxidase: hemF (CCOS191_0031). Alternatively: Coproporphyrinogen III + 2 S-Adenosyl-L-methionine <=> Protoporphyrinogen IX + 2 CO2 + 2 L-Methionine + 2 5'-Deoxyadenosine (R06895, EC 1.3.98.3). Catalysed by oxygen-independent coproporphyrinogen III oxidase: hemN (CCOS191_3684).
Step 9: Protoporphyrinogen IX => Protoporphyrin. Protoporphyrinogen IX + 3 Acceptor <=> Protoporphyrin + 3 Reduced acceptor (R12605, EC 1.3.99.-). Catalysed by protoporphyrinogen IX oxidase: CCOS191_4891.
Step 10: Protoporphyrin => Heme. Protoporphyrin + Fe2+ <=> Heme + 2 H+ (R00310, EC 4.98.1.1). Catalysed by protoporphyrin/coproporphyrin ferrochelatase: hemH (CCOS191_4559).

Cobalamin biosynthesis, cobyrinate a,c-diamide => cobalamin (module M00122, complete in this genome)
Step 1: Cob(II)yrinate a,c diamide => Adenosyl cobyrinate a,c diamide. 2 ATP + 2 Cob(II)yrinate a,c diamide + [Reduced NADPH---hemoprotein reductase] <=> 2 Triphosphate + 2 Adenosyl cobyrinate a,c diamide + [Oxidized NADPH---hemoprotein reductase] (R12184, EC 2.5.1.17). Catalysed by cob(I)alamin adenosyltransferase: CCOS191_4379; cob(I)alamin adenosyltransferase: cobO (CCOS191_1316).
Step 2: Adenosyl cobyrinate a,c diamide => Adenosyl cobyrinate hexaamide. Adenosyl cobyrinate a,c diamide + 4 L-Glutamine + 4 ATP + 4 H2O <=> Adenosyl cobyrinate hexaamide + 4 L-Glutamate + 4 Orthophosphate + 4 ADP (R05225, EC 6.3.5.10). Catalysed by adenosylcobyric acid synthase: cobQ (CCOS191_1321).
Step 3: Adenosyl cobyrinate hexaamide => Adenosyl cobinamide. ATP + Adenosyl cobyrinate hexaamide + (R)-1-Aminopropan-2-ol <=> ADP + Orthophosphate + Adenosyl cobinamide (R07302, EC 6.3.1.10). Catalysed by cobalamin biosynthesis protein CobC: cobC (CCOS191_1320); adenosylcobinamide-phosphate synthase: cobD (CCOS191_1319).
Step 4: Adenosyl cobinamide => Adenosyl cobinamide phosphate. Adenosyl cobinamide + ATP <=> Adenosyl cobinamide phosphate + ADP (R05221, EC 2.7.1.156). Catalysed by adenosylcobinamide kinase / adenosylcobinamide-phosphate guanylyltransferase: cobP (CCOS191_1322). Alternatively: Adenosyl cobinamide + GTP <=> Adenosyl cobinamide phosphate + GDP (R06558, EC 2.7.1.156). Catalysed by adenosylcobinamide kinase / adenosylcobinamide-phosphate guanylyltransferase: cobP.
* Alternative to steps 3-4: Adenosyl cobyrinate hexaamide => Adenosyl cobinamide phosphate. Adenosyl cobyrinate hexaamide + D-1-Aminopropan-2-ol O-phosphate + ATP <=> Adenosyl cobinamide phosphate + ADP + Orthophosphate (R06529, EC 6.3.1.10). Catalysed by cobalamin biosynthesis protein CobC: cobC; adenosylcobinamide-phosphate synthase: cobD.
Step 5: Adenosyl cobinamide phosphate => Adenosine-GDP-cobinamide. Adenosyl cobinamide phosphate + GTP <=> Adenosine-GDP-cobinamide + Diphosphate (R05222, EC 2.7.7.62). Catalysed by adenosylcobinamide kinase / adenosylcobinamide-phosphate guanylyltransferase: cobP.
Step 6: New starting compound: Dimethylbenzimidazole => N1-(5-Phospho-alpha-D-ribosyl)-5,6-dimethylbenzimidazole. Nicotinate D-ribonucleotide + Dimethylbenzimidazole <=> Nicotinate + N1-(5-Phospho-alpha-D-ribosyl)-5,6-dimethylbenzimidazole + H+ (R04148, EC 2.4.2.21). Catalysed by nicotinate-nucleotide--dimethylbenzimidazole phosphoribosyltransferase: cobT (CCOS191_1323).
Step 7: N1-(5-Phospho-alpha-D-ribosyl)-5,6-dimethylbenzimidazole => alpha-Ribazole. N1-(5-Phospho-alpha-D-ribosyl)-5,6-dimethylbenzimidazole + H2O <=> alpha-Ribazole + Orthophosphate (R04594, EC 3.1.3.73). Catalysed by alpha-ribazole phosphatase: CCOS191_1324.
Step 8: Adenosine-GDP-cobinamide + alpha-Ribazole => Cobamide coenzyme. Cobamide coenzyme + GMP <=> Adenosine-GDP-cobinamide + alpha-Ribazole (R05223, EC 2.7.8.26). Catalysed by adenosylcobinamide-GDP ribazoletransferase: cobS (CCOS191_1325).

Siroheme biosynthesis, glutamyl-tRNA => siroheme (module M00846, complete in this genome)
Step 1: L-Glutamyl-tRNA(Glu) => (S)-4-Amino-5-oxopentanoate. Reaction R04109 (hemA), as in step 2 of module M00121.
Step 2: (S)-4-Amino-5-oxopentanoate => 5-Aminolevulinate. Reaction R02272 (hemL), as in step 3 of module M00121.
Step 3: 5-Aminolevulinate => Porphobilinogen. Reaction R00036 (hemB), as in step 4 of module M00121.
Step 4: Porphobilinogen => Hydroxymethylbilane. Reaction R00084 (hemC), as in step 5 of module M00121.
Step 5: Hydroxymethylbilane => Uroporphyrinogen III. Reaction R03165 (hemD), as in step 6 of module M00121.
Step 6: Uroporphyrinogen III => Precorrin 2. 2 S-Adenosyl-L-methionine + Uroporphyrinogen III <=> 2 S-Adenosyl-L-homocysteine + Precorrin 2 (R03194, EC 2.1.1.107). Catalysed by uroporphyrin-III C-methyltransferase / precorrin-2 dehydrogenase / sirohydrochlorin ferrochelatase: cysG (CCOS191_3305); uroporphyrin-III C-methyltransferase: CCOS191_0159.
Step 7: Precorrin 2 => Sirohydrochlorin. Precorrin 2 + NAD+ <=> Sirohydrochlorin + NADH + H+ (R03947, EC 1.3.1.76). Catalysed by uroporphyrin-III C-methyltransferase / precorrin-2 dehydrogenase / sirohydrochlorin ferrochelatase: cysG.
Step 8: Sirohydrochlorin => Siroheme. Siroheme + 2 H+ <=> Fe2+ + Sirohydrochlorin (R02864, EC 4.99.1.4). Catalysed by uroporphyrin-III C-methyltransferase / precorrin-2 dehydrogenase / sirohydrochlorin ferrochelatase: cysG.

Cobalamin biosynthesis, anaerobic, uroporphyrinogen III => sirohydrochlorin => cobyrinate a,c-diamide (module M00924, partly present)
Step 1: Uroporphyrinogen III => Precorrin 2. Reaction R03194 (cysG, CCOS191_0159), as in step 6 of module M00846.
Step 2: Precorrin 2 => Sirohydrochlorin. Reaction R03947 (cysG), as in step 7 of module M00846.
Step 3: Sirohydrochlorin => Cobalt-sirohydrochlorin. Reaction R05807. No gene is listed for this step.
Step 4: Cobalt-sirohydrochlorin => Cobalt-factor III. Cobalt-sirohydrochlorin + S-Adenosyl-L-methionine <=> Cobalt-factor III + S-Adenosyl-L-homocysteine (R05808, EC 2.1.1.151). Catalysed by precorrin-2/cobalt-factor-2 C20-methyltransferase: cobI (CCOS191_0656).
Step 5: Cobalt-factor III => Cobalt-precorrin 4. S-Adenosyl-L-methionine + Cobalt-factor III + Reduced acceptor <=> S-Adenosyl-L-homocysteine + Cobalt-precorrin 4 + Acceptor (R11580, EC 2.1.1.272). Catalysed by cobalt-precorrin 5A hydrolase / cobalt-factor III methyltransferase / precorrin-3B C17-methyltransferase: CCOS191_0657.
Step 6: Cobalt-precorrin 4 => Cobalt-precorrin 5A. Cobalt-precorrin 4 + S-Adenosyl-L-methionine <=> Cobalt-precorrin 5A + S-Adenosyl-L-homocysteine (R05810, EC 2.1.1.271). Catalysed by precorrin-4/cobalt-precorrin-4 C11-methyltransferase: cobM (CCOS191_2292).
Step 7: Cobalt-precorrin 5A => Cobalt-precorrin 5B. Cobalt-precorrin 5A + H2O <=> Cobalt-precorrin 5B + Acetaldehyde (R07772, EC 3.7.1.12). Catalysed by cobalt-precorrin 5A hydrolase: CCOS191_2293; cobalt-precorrin 5A hydrolase / cobalt-factor III methyltransferase / precorrin-3B C17-methyltransferase: CCOS191_0657.
Step 8: Cobalt-precorrin 5B => Cobalt-precorrin 6. Cobalt-precorrin 5B + S-Adenosyl-L-methionine <=> Cobalt-precorrin 6 + S-Adenosyl-L-homocysteine (R07773, EC 2.1.1.195). Catalysed by cobalt-precorrin-5B (C1)-methyltransferase: cbiD (CCOS191_0652).
Step 9: Cobalt-precorrin 6 => Cobalt-dihydro-precorrin 6. Cobalt-precorrin 6 + NADH + H+ <=> Cobalt-dihydro-precorrin 6 + NAD+ (R05812, EC 1.3.1.106). Catalysed by precorrin-6A/cobalt-precorrin-6A reductase: CCOS191_0651.
Step 10: Cobalt-dihydro-precorrin 6 => Cobalt-precorrin 7. Cobalt-dihydro-precorrin 6 + S-Adenosyl-L-methionine <=> Cobalt-precorrin 7 + S-Adenosyl-L-homocysteine + CO2 (R07774, EC 2.1.1.196). Catalysed by precorrin-6B C5,15-methyltransferase / cobalt-precorrin-6B C5,C15-methyltransferase: cobL (CCOS191_0653).
Step 11: Cobalt-precorrin 7 => Cobalt-precorrin 8. Cobalt-precorrin 7 + S-Adenosyl-L-methionine <=> Cobalt-precorrin 8 + S-Adenosyl-L-homocysteine (R07775, EC 2.1.1.289). Catalysed by precorrin-6B C5,15-methyltransferase / cobalt-precorrin-6B C5,C15-methyltransferase: cobL.
Step 12: Cobalt-precorrin 8 <=> Cobyrinate (R05814, EC 5.4.99.60). Catalysed by precorrin-8X/cobalt-precorrin-8 methylmutase: cobH (CCOS191_0655).
Step 13: Cobyrinate => Cob(II)yrinate a,c diamide. Cobyrinate + 2 L-Glutamine + 2 ATP + 2 H2O <=> Cob(II)yrinate a,c diamide + 2 L-Glutamate + 2 ADP + 2 Orthophosphate (R05815, EC 6.3.5.11). Catalysed by cobyrinic acid a,c-diamide synthase: cobB (CCOS191_1317).

Cobalamin biosynthesis, aerobic, uroporphyrinogen III => precorrin 2 => cobyrinate a,c-diamide (module M00925, partly present)
Step 1: Uroporphyrinogen III => Precorrin 2. Reaction R03194 (cysG, CCOS191_0159), as in step 6 of module M00846.
Step 2: Precorrin 2 => Precorrin 3A. S-Adenosyl-L-methionine + Precorrin 2 <=> S-Adenosyl-L-homocysteine + Precorrin 3A + H+ (R03948, EC 2.1.1.130). Catalysed by precorrin-2/cobalt-factor-2 C20-methyltransferase: cobI.
Step 3: Precorrin 3A => Precorrin 3B. Precorrin 3A + Oxygen + NADH + H+ <=> Precorrin 3B + NAD+ + H2O (R05217, EC 1.14.13.83). Catalysed by precorrin-3B synthase: CCOS191_0654.
Step 4: Precorrin 3B => Precorrin 4. S-Adenosyl-L-methionine + Precorrin 3B <=> S-Adenosyl-L-homocysteine + Precorrin 4 (R05180, EC 2.1.1.131). Catalysed by cobalt-precorrin 5A hydrolase / cobalt-factor III methyltransferase / precorrin-3B C17-methyltransferase: CCOS191_0657.
Step 5: Precorrin 4 => Precorrin 5. S-Adenosyl-L-methionine + Precorrin 4 <=> S-Adenosyl-L-homocysteine + Precorrin 5 (R05181, EC 2.1.1.133). Catalysed by precorrin-4/cobalt-precorrin-4 C11-methyltransferase: cobM.
Step 6: Precorrin 5 => Precorrin 6X. Precorrin 6X + Acetate + S-Adenosyl-L-homocysteine <=> Precorrin 5 + S-Adenosyl-L-methionine + H2O (R05219, EC 2.1.1.152). Catalysed by precorrin-6A synthase: cobF (CCOS191_2416).
Step 7: Precorrin 6X => Precorrin 6Y. Precorrin 6Y + NADP+ <=> Precorrin 6X + NADPH + H+ (R05150, EC 1.3.1.54). Catalysed by precorrin-6A/cobalt-precorrin-6A reductase: CCOS191_0651.
Step 8: Precorrin 6Y => Precorrin 8X. 2 S-Adenosyl-L-methionine + Precorrin 6Y <=> 2 S-Adenosyl-L-homocysteine + Precorrin 8X + CO2 (R05149, EC 2.1.1.132). Catalysed by precorrin-6B C5,15-methyltransferase / cobalt-precorrin-6B C5,C15-methyltransferase: cobL.
Step 9: Precorrin 8X <=> Hydrogenobyrinate (R05177, EC 5.4.99.61). Catalysed by precorrin-8X/cobalt-precorrin-8 methylmutase: cobH.
Step 10: Hydrogenobyrinate => Hydrogenobyrinate a,c diamide. Hydrogenobyrinate + 2 L-Glutamine + 2 ATP + 2 H2O <=> Hydrogenobyrinate a,c diamide + 2 Orthophosphate + 2 L-Glutamate + 2 ADP (R05224, EC 6.3.5.9). Catalysed by cobyrinic acid a,c-diamide synthase: cobB.
Step 11: Hydrogenobyrinate a,c diamide => Cob(II)yrinate a,c diamide. Hydrogenobyrinate a,c diamide + Cobalt ion + ATP + H2O <=> Cob(II)yrinate a,c diamide + Orthophosphate + ADP + H+ (R05227, EC 6.6.1.2). Catalysed by cobaltochelatase CobN: cobN (CCOS191_2297).

Further reactions
* Coproporphyrin III => Fe-coproporphyrin III. Fe-coproporphyrin III + 2 H+ <=> Coproporphyrin III + Fe2+ (R11329, EC 4.99.1.9). Catalysed by protoporphyrin/coproporphyrin ferrochelatase: hemH.
* Cob(I)yrinate a,c diamide => Adenosyl cobyrinate a,c diamide. Cob(I)yrinate a,c diamide + ATP <=> Adenosyl cobyrinate a,c diamide + Triphosphate (R05220, EC 2.5.1.17). Catalysed by cob(I)alamin adenosyltransferase: CCOS191_4379; cob(I)alamin adenosyltransferase: cobO.
* Uroporphyrinogen I => Coproporphyrinogen I. Uroporphyrinogen I <=> Coproporphyrinogen I + 4 CO2 (R04972, EC 4.1.1.37). Catalysed by uroporphyrinogen decarboxylase: hemE.
* Protoporphyrin => Magnesium protoporphyrin. ATP + Protoporphyrin + Magnesium cation + H2O <=> ADP + Orthophosphate + Magnesium protoporphyrin + 2 H+ (R03877, EC 6.6.1.1). Catalysed by magnesium chelatase subunit I: CCOS191_2298.
* Fe2+ => Fe3+. Oxygen + 4 Fe2+ + 4 H+ <=> 4 Fe3+ + 2 H2O (R00078, EC 1.16.3.1). Catalysed by bacterioferritin: bfr2 (CCOS191_4840), CCOS191_0626, bfr1 (CCOS191_1196).
* Heme => Heme O. Heme + H2O + trans,trans-Farnesyl diphosphate <=> Heme O + Diphosphate (R07411, EC 2.5.1.141). Catalysed by heme o synthase: cyoE1 (CCOS191_0067), cyoE2 (CCOS191_4461).
* Heme O => Heme A. Heme O + H2O + 2 Acceptor <=> Heme A + 2 Reduced acceptor (R07412, EC 1.17.99.9). Catalysed by heme a synthase: CCOS191_0066.
* Heme => Biliverdin-IX-delta + Fe2+. Heme + 3 Reduced acceptor + 3 Oxygen <=> Biliverdin-IX-delta + CO + Fe2+ + 3 Acceptor + 3 H2O (R11816, EC 1.14.99.58). Catalysed by heme oxygenase (biliverdin-IX-beta and delta-forming): CCOS191_1010; heme oxygenase (biliverdin-IX-beta and delta-forming): CCOS191_4370.
* Heme => Biliverdin-IX-beta + Fe2+. Heme + 3 Reduced acceptor + 3 Oxygen <=> Biliverdin-IX-beta + CO + Fe2+ + 3 Acceptor + 3 H2O (R11817, EC 1.14.99.58). Catalysed by heme oxygenase (biliverdin-IX-beta and delta-forming): CCOS191_1010; heme oxygenase (biliverdin-IX-beta and delta-forming): CCOS191_4370.
* Cob(I)alamin => Cobamide coenzyme. ATP + Cob(I)alamin <=> Triphosphate + Cobamide coenzyme (R01492, EC 2.5.1.17). Catalysed by cob(I)alamin adenosyltransferase: CCOS191_4379; cob(I)alamin adenosyltransferase: cobO.
* Cobinamide => Adenosyl cobinamide. ATP + Cobinamide <=> Triphosphate + Adenosyl cobinamide (R07268, EC 2.5.1.17). Catalysed by cob(I)alamin adenosyltransferase: CCOS191_4379; cob(I)alamin adenosyltransferase: cobO.

Compounds on the reference map, across all species
L-Glutamate; Heme; Glycine; L-Threonine; Cobamide coenzyme; 5-Aminolevulinate; Bilirubin; Biliverdin; Cytochrome c; Cob(II)alamin; Siroheme; Cob(I)alamin; Porphobilinogen; Aquacob(III)alamin; Hydroxymethylbilane; Uroporphyrinogen III; Protoporphyrinogen IX; Hemoglobin; Chlorophyllide; Protoporphyrin; Precorrin 2; Uroporphyrin III; 4,5-Dioxopentanoate; Cyanocobalamin; Protochlorophyllide; L-Glutamyl-tRNA(Glu); Transferrin[Fe(II)]2; Dimethylbenzimidazole; Transferrin[Fe(III)]2; (R)-1-Aminopropan-2-ol; Coproporphyrinogen III; Aminoimidazole ribotide; Magnesium protoporphyrin; (S)-4-Amino-5-oxopentanoate; D-1-Aminopropan-2-ol O-phosphate; Magnesium protoporphyrin monomethyl ester; N1-(5-Phospho-alpha-D-ribosyl)-5,6-dimethylbenzimidazole; Chlorophyll a; Chlorophyll b; Uroporphyrinogen I; Uroporphyrin I; Coproporphyrinogen I; Coproporphyrin I; Coproporphyrin III; Precorrin 3A; Cobyrinate; Cobinamide; alpha-Ribazole; Coenzyme F430; Sirohydrochlorin; Apoferritin; Apotransferrin; Oxyhemoglobin; Myoglobin; Cytochrome a; Catalase; Peroxidase; (3Z)-Phycocyanobilin; Bilirubin beta-diglucuronide; L-Urobilinogen; I-Urobilinogen; D-Urobilinogen; L-Urobilin; Urobilin; D-Urobilin; Pheophytin a; Bacteriopheophytin; (3Z)-Phycoerythrobilin; (3Z)-Phytochromobilin; Precorrin 6Y; Precorrin 6X; Hydrogenobyrinate; Precorrin 3B; Precorrin 4; Precorrin 8X; Precorrin 5; Hydrogenobyrinate a,c diamide; Cob(II)yrinate a,c diamide; Cob(I)yrinate a,c diamide; Adenosyl cobyrinate a,c diamide; Adenosyl cobyrinate hexaamide; Adenosyl cobinamide; Adenosyl cobinamide phosphate; Adenosine-GDP-cobinamide; Bacteriochlorophyll a; Bacteriochlorophyll b; Cobalt-sirohydrochlorin; Cobalt-precorrin 4; Cobalt-precorrin 6; Cobalt-dihydro-precorrin 6; Cobalt-precorrin 8; 15,16-Dihydrobiliverdin; 13(1)-Hydroxy-magnesium-protoporphyrin IX 13-monomethyl ester; 13(1)-Oxo-magnesium-protoporphyrin IX 13-monomethyl ester; Divinylprotochlorophyllide; Divinyl chlorophyllide a; Divinylchlorophyll a; Zn-Bacteriochlorophyll a; L-Threonine O-3-phosphate; Fe2+; Fe3+; Heme A; Heme O; Cobalt-precorrin 5A; Cobalt-precorrin 5B; Cobalt-precorrin 7; 7(1)-Hydroxychlorophyllide a; Chlorophyllide b; Cobalt-factor III; Pheophorbide a; Red chlorophyll catabolite; Pyropheophorbide a; Primary fluorescent chlorophyll catabolite; 7(1)-Hydroxychlorophyll a; 3-Vinylbacteriochlorophyllide a; 3-Hydroxyethylbacteriochlorophyllide a; 3-Hydroxyethylchlorophyllide a; Bacteriochlorophyllide a; Bacteriochlorophyllide b; 8-Ethyl-12-methyl-3-vinylbacteriochlorophyllide d; Bacteriochlorophyllide d; Bacteriochlorophyllide c; Bacteriochlorophyll d; Bacteriochlorophyll c; Ferritin; 5-Oxo-delta-bilirubin; Geranylgeranyl bacteriochlorophyllide a; Fe-coproporphyrin III; 8,12-Diethyl-3-vinylbacteriochlorophyllide d; 12-Ethyl-8-propyl-3-vinylbacteriochlorophyllide d; 12-Ethyl-8-isobutyl-3-vinylbacteriochlorophyllide d; 8-Ethyl-12-methylbacteriochlorophyllide d; 8,12-Diethylbacteriochlorophyllide d; 12-Ethyl-8-propylbacteriochlorophyllide d; 12-Ethyl-8-isobutylbacteriochlorophyllide d; Geranylgeranyl bacteriochlorophyllide b; Nickel-sirohydrochlorin; Nickel-sirohydrochlorin a,c-diamide; 15,17(3)-Seco-F430-17(3)-acid; Bacteriochlorophyllide e; Biliverdin-IX-delta; Biliverdin-IX-beta; 5-Hydroxybenzimidazole; 12,18-Didecarboxysiroheme; Dihydro-heme d1; Heme d1; 5-Methoxybenzimidazole; 5-Methoxy-6-methylbenzimidazole

Modules complete in this genome
* Heme biosynthesis, plants and bacteria, glutamate => heme (M00121)
* Cobalamin biosynthesis, cobyrinate a,c-diamide => cobalamin (M00122)
* Siroheme biosynthesis, glutamyl-tRNA => siroheme (M00846)

Related pathways
* Purine metabolism; Alanine, aspartate and glutamate metabolism; Glycine, serine and threonine metabolism; Riboflavin metabolism
